Peptide metabolism in an organism or community that the file does not name
Subsystem of NbombycisCQ1 (maureencarey/paradigm), a genome-scale metabolic model of an organism or community that the file does not name. It holds 8 reactions.
The model file names no subsystems; reactions are grouped by the subsystem or pathway that their identifiers have in BiGG, VMH, KEGG or MetaCyc, so a group may be only a fragment of its pathway.

- 2 H2O + Valyl-Lysyl-Tyrosine -> L-Lysine + L-Tyrosine + L-Valine in the cytoplasm. Metabolism (Formation/Degradation) of ValLystyr, no gene assigned.
- 2 H2O + Histidyl-Lysyl-Isoleucine -> L-Histidine + L-Isoleucine + L-Lysine in the cytoplasm. Metabolism (Formation/Degradation) of HisLysIle, no gene assigned.
- 2 H2O + Valyl-Leucyl-Phenylalanine -> L-Leucine + L-Phenylalanine + L-Valine in the cytoplasm. Metabolism (Formation/Degradation) of ValLeuPhe, no gene assigned.
- 2 H2O + Leucyl-Leucyl-Tryptophan -> 2 L-Leucine + L-Tryptophan in the cytoplasm. Metabolism (Formation/Degradation) of LeuLeuTrp, no gene assigned.
- 2 H2O + Lysyl-Tyrosyl-Isoleucine -> L-Isoleucine + L-Lysine + L-Tyrosine in the cytoplasm. Metabolism (Formation/Degradation) of LystyrIle, no gene assigned.
- 2 H2O + Isoleucyl-Arginyl-Isoleucine -> L-Arginine + 2 L-Isoleucine in the cytoplasm. Metabolism (Formation/Degradation) of IleArgIle, no gene assigned.
- Cystyl-Leucyl-Threonine + 2 H2O -> L-Cysteine + L-Leucine + L-Threonine in the cytoplasm. Metabolism (Formation/Degradation) of CysLeuThr, no gene assigned.
- 2 H2O + Lysyl-Lysyl-Lysine -> 3 L-Lysine in the cytoplasm. Metabolism (Formation/Degradation) of LysLysLys, no gene assigned.